mixed acid fermentation in an organism or community that the file does not name
Subsystem of 374_genome (pavan-kumar-s/community_modelling), a genome-scale metabolic model of an organism or community that the file does not name. It holds 47 reactions and 14 genes.

1. ATP:pyruvate 2-O-phosphotransferase, EC 2.7.1.40
   H+ + ADP + Phosphoenolpyruvate => ATP + Pyruvate  (cytosol)
   Genes: NODE_5_44090_45475

2. Acetyl-CoA:formate C-acetyltransferase, EC 2.3.1.54
   Pyruvate + CoA => Formate + Acetyl-CoA  (cytosol)
   Genes: NODE_1_162563_164569

3. acetaldehyde:NAD+ oxidoreductase (CoA-acetylating), EC 1.2.1.10
   NAD + CoA + Acetaldehyde <=> H+ + NADH + Acetyl-CoA  (cytosol)
   Genes: NODE_1_790732_788147

4. acetyl-CoA:phosphate acetyltransferase, EC 2.3.1.8
   Phosphate + Acetyl-CoA <=> CoA + Acetylphosphate  (cytosol)
   Genes: NODE_2_281608_282543

5. ATP:acetate phosphotransferase, EC 2.7.2.1
   ATP + Acetate <=> ADP + Acetylphosphate  (cytosol)
   Genes: NODE_2_284086_282911 or NODE_2_285429_284236

6. acetyl-CoA:oxaloacetate C-acetyltransferase (thioester-hydrolysing), EC 2.3.3.16, 2.3.3.1, 4.1.3.7
   H2O + Acetyl-CoA + Oxaloacetate => H+ + CoA + Citrate  (cytosol)
   Genes: NODE_1_519487_521151 or NODE_3_338484_339845

7. citrate hydroxymutase, EC 4.2.1.3, 4.2.1.4
   Citrate <=> Isocitrate  (cytosol)
   Genes: NODE_5_177559_175382

8. Isocitrate:NADP+ oxidoreductase (decarboxylating), EC 1.1.1.42
   NADP + Isocitrate => 2-Oxoglutarate + NADPH + CO2  (cytosol)
   Genes: NODE_1_105863_106936

9. Isocitrate:NADP+ oxidoreductase (decarboxylating), EC 1.1.1.42
   NADP + Isocitrate <=> H+ + NADPH + Oxalosuccinate  (cytosol)
   Genes: NODE_1_105863_106936

10. oxalosuccinate carboxy-lyase (2-oxoglutarate-forming), EC 1.1.1.42
   H+ + Oxalosuccinate => 2-Oxoglutarate + CO2  (cytosol)
   Genes: NODE_1_105863_106936

11. Isocitrate:NADP+ oxidoreductase, EC 1.1.1.42
   NADP + D-threo-Isocitric acid <=> H+ + NADPH + Oxalosuccinate  (cytosol)
   Genes: NODE_1_105863_106936

12. Isocitrate:NADP+ oxidoreductase, EC 1.1.1.42
   NADP + D-erythro-Isocitric acid <=> H+ + NADPH + Oxalosuccinate  (cytosol)
   Genes: NODE_1_105863_106936

13. isocitrate hydro-lyase (cis-aconitate-forming), EC 4.2.1.3, 4.2.1.4
   Isocitrate <=> H2O + cis-Aconitate  (cytosol)
   Genes: NODE_5_177559_175382

14. citrate hydro-lyase (cis-aconitate-forming), EC 4.2.1.3, 4.2.1.4
   Citrate <=> H2O + cis-Aconitate  (cytosol)
   Genes: NODE_5_177559_175382

15. isocitrate hydro-lyase (cis-aconitate-forming), EC 4.2.1.3, 4.2.1.4
   D-threo-Isocitric acid <=> H2O + cis-Aconitate  (cytosol)
   Genes: NODE_5_177559_175382

16. isocitrate hydro-lyase (cis-aconitate-forming), EC 4.2.1.3, 4.2.1.4
   D-erythro-Isocitric acid <=> H2O + cis-Aconitate  (cytosol)
   Genes: NODE_5_177559_175382

17. citrate hydroxymutase, EC 4.2.1.3, 4.2.1.4
   Citrate <=> D-threo-Isocitric acid  (cytosol)
   Genes: NODE_5_177559_175382

18. Isocitrate:NADP+ oxidoreductase (decarboxylating), EC 1.1.1.42
   NADP + D-threo-Isocitric acid => 2-Oxoglutarate + NADPH + CO2  (cytosol)
   Genes: NODE_1_105863_106936

19. citrate hydroxymutase, EC 4.2.1.3, 4.2.1.4
   Citrate <=> D-erythro-Isocitric acid  (cytosol)
   Genes: NODE_5_177559_175382

20. Isocitrate:NADP+ oxidoreductase (decarboxylating), EC 1.1.1.42
   NADP + D-erythro-Isocitric acid => 2-Oxoglutarate + NADPH + CO2  (cytosol)
   Genes: NODE_1_105863_106936

21. phosphate:oxaloacetate carboxy-lyase (adding phosphate;phosphoenolpyruvate-forming), EC 4.1.1.31
   H2O + CO2 + Phosphoenolpyruvate => H+ + Phosphate + Oxaloacetate  (cytosol)
   Genes: NODE_3_215955_213529

22. GTP:pyruvate 2-O-phosphotransferase, EC 2.7.1.40
   H+ + Phosphoenolpyruvate + GDP => Pyruvate + GTP  (cytosol)
   Genes: NODE_5_44090_45475

23. CTP:pyruvate 2-O-phosphotransferase, EC 2.7.1.40
   H+ + Phosphoenolpyruvate + CDP => Pyruvate + CTP  (cytosol)
   Genes: NODE_5_44090_45475

24. UTP:pyruvate 2-O-phosphotransferase, EC 2.7.1.40
   H+ + UDP + Phosphoenolpyruvate => Pyruvate + UTP  (cytosol)
   Genes: NODE_5_44090_45475

25. ITP:pyruvate 2-O-phosphotransferase, EC 2.7.1.40
   H+ + Phosphoenolpyruvate + IDP => Pyruvate + ITP  (cytosol)
   Genes: NODE_5_44090_45475

26. Ethanol:NAD+ oxidoreductase, EC 1.1.1.1
   NAD + Ethanol <=> H+ + NADH + Acetaldehyde  (cytosol)
   Genes: NODE_1_530191_531333 or NODE_2_490774_489746

27. Glycerol:NAD+ oxidoreductase, EC 1.1.1.1
   NAD + Glycerol <=> H+ + NADH + D-Glyceraldehyde  (cytosol)
   Genes: NODE_1_530191_531333 or NODE_2_490774_489746

28. dATP:pyruvate 2-O-phosphotransferase, EC 2.7.1.40
   H+ + Phosphoenolpyruvate + dADP => Pyruvate + dATP  (cytosol)
   Genes: NODE_5_44090_45475

29. butanal:NAD+ oxidoreductase (CoA-acylating), EC 1.2.1.57
   NAD + CoA + Butanal <=> H+ + NADH + Butyryl-CoA  (cytosol)
   Genes: NODE_1_790732_788159

30. dGTP:pyruvate 2-O-phosphotransferase, EC 2.7.1.40
   H+ + Phosphoenolpyruvate + dGDP => Pyruvate + dGTP  (cytosol)
   Genes: NODE_5_44090_45475

31. Retinol:NAD+ oxidoreductase, EC 1.1.1.1
   NAD + Retinol <=> H+ + NADH + Retinal  (cytosol)
   Genes: NODE_1_530191_531333 or NODE_2_490774_489746

32. NTP:pyruvate O2-phosphotransferase, EC 2.7.1.40
   H+ + Phosphoenolpyruvate + NDP => Pyruvate + NTP  (cytosol)
   Genes: NODE_5_44090_45475

33. Propane-1,3-diol:NAD+ 1-oxidoreductase, EC 1.1.1.1
   H+ + NADH + Propanal <=> NAD + Optal  (cytosol)
   Genes: NODE_1_530191_531333 or NODE_2_490774_489746

34. Phenylethylalcohol:NAD+ oxidoreductase, EC 1.1.1.1
   NAD + 2-phenylethanol <=> H+ + NADH + alpha-Tolualdehyde  (cytosol)
   Genes: NODE_1_530191_531333 or NODE_2_490774_489746

35. 4-Hydroxyphenylethanol:NAD+ oxidoreductase, EC 1.1.1.1
   NAD + Tyrosol <=> H+ + NADH + 4-Hydroxyphenylacetaldehyde  (cytosol)
   Genes: NODE_1_530191_531333 or NODE_2_490774_489746

36. rxn03282, EC 1.1.1.1
   NAD + 5beta-Cholestane-3alpha,7alpha,26-triol <=> H+ + NADH + 3alpha,7alpha-Dihydroxy-5beta-cholestan-26-al  (cytosol)
   Genes: NODE_1_530191_531333 or NODE_2_490774_489746

37. 3,4-Dihydroxyphenylethyleneglycol:NAD+ oxidoreductase, EC 1.1.1.1
   NAD + 3,4-Dihydroxyphenylethyleneglycol <=> H+ + NADH + 3,4-Dihydroxymandelaldehyde  (cytosol)
   Genes: NODE_1_530191_531333 or NODE_2_490774_489746

38. 3-Methylbutanol:NAD(P) oxidoreductase, EC 1.1.1.1
   NAD + Isoamyl alcohol <=> H+ + NADH + 3-Methylbutanal  (cytosol)
   Genes: NODE_1_530191_531333 or NODE_2_490774_489746

39. 1-hydroxymethylnaphthalene:NAD+ oxidoreductase, EC 1.1.1.1
   NAD + 1-Naphthalenemethanol <=> H+ + NADH + 1-Naphthaldehyde  (cytosol)
   Genes: NODE_1_530191_531333 or NODE_2_490774_489746

40. (2-naphthyl)methanol:NAD+ oxidoreductase, EC 1.1.1.1
   NAD + (2-Naphthyl)methanol <=> H+ + NADH + 2-Naphthaldehyde  (cytosol)
   Genes: NODE_1_530191_531333 or NODE_2_490774_489746

41. propanoyl-CoA:formate C-propanoyltransferase, EC 2.3.1.54
   CoA + 2-Oxobutyrate => Formate + Propionyl-CoA  (cytosol)
   Genes: NODE_1_162563_164569

42. Trichloroethanol:NAD+ oxidoreductase, EC 1.1.1.1
   H+ + NADH + Chloral hydrate => H2O + NAD + Trichloroethanol  (cytosol)
   Genes: NODE_1_530191_531333 or NODE_2_490774_489746

43. alcophosphamide:NAD+ oxidoreductase, EC 1.1.1.1
   H+ + NADH + Aldophosphamide <=> NAD + Alcophosphamide  (cytosol)
   Genes: NODE_1_530191_531333 or NODE_2_490774_489746

44. 2-phenyl-1,3-propanediol monocarbamate:NAD+ oxidoreductase, EC 1.1.1.1
   NAD + 2-Phenyl-1,3-propanediol monocarbamate <=> H+ + NADH + 3-Carbamoyl-2-phenylpropionaldehyde  (cytosol)
   Genes: NODE_1_530191_531333 or NODE_2_490774_489746

45. 4-hydroxy-5-phenyltetrahydro-1,3-oxazin-2-one:NAD+ oxidoreductase, EC 1.1.1.1
   NAD + 4-Hydroxy-5-phenyltetrahydro-1,3-oxazin-2-one <=> H+ + NADH + 5-Phenyl-1,3-oxazinane-2,4-dione  (cytosol)
   Genes: NODE_1_530191_531333 or NODE_2_490774_489746

46. trans-3-Chloro-2-propene-1-ol:NAD+ oxidoreductase, EC 1.1.1.1
   NAD + trans-3-Chloro-2-propene-1-ol <=> H+ + NADH + 3-Chloroallyl aldehyde  (cytosol)
   Genes: NODE_1_530191_531333 or NODE_2_490774_489746

47. cis-3-Chloro-2-propene-1-ol:NAD+ oxidoreductase, EC 1.1.1.1
   NAD + cis-3-Chloro-2-propene-1-ol <=> H+ + NADH + cis-3-Chloroallyl aldehyde  (cytosol)
   Genes: NODE_1_530191_531333 or NODE_2_490774_489746

Genes: NODE_5_44090_45475, NODE_1_162563_164569, NODE_1_790732_788147, NODE_2_281608_282543, NODE_1_105863_106936, NODE_2_284086_282911, NODE_2_285429_284236, NODE_3_215955_213529, NODE_1_519487_521151, NODE_3_338484_339845, NODE_1_530191_531333, NODE_2_490774_489746, NODE_1_790732_788159, NODE_5_177559_175382